Cardiolipin Biosynthesis CL(8:0/15:0/a-15:0/25:0) (SMP0678123)

Organism: Rattus norvegicus
Category: Metabolite Pathway / Metabolic
Propagated by homology from SMP0231809

Summary
Cardiolipin (CL) is an important component of the inner mitochondrial membrane where it constitutes about 20% of the total lipid composition. It is essential for the optimal function of numerous enzymes that are involved in mitochondrial energy metabolism (Wikipedia). Cardiolipin biosynthesis occurs mainly in the mitochondria, but there also exists an alternative synthesis route for CDP-diacylglycerol that takes place in the endoplasmic reticulum. This second route may supplement this pathway. All membrane-localized enzymes are coloured dark green in the image. First, dihydroxyacetone phosphate (or glycerone phosphate) from glycolysis is used by the cytosolic enzyme glycerol-3-phosphate dehydrogenase [NAD(+)] to synthesize sn-glycerol 3-phosphate. Second, the mitochondrial outer membrane enzyme glycerol-3-phosphate acyltransferase esterifies an acyl-group to the sn-1 position of sn-glycerol 3-phosphate to form 1-acyl-sn-glycerol 3-phosphate (lysophosphatidic acid or LPA). Third, the enzyme 1-acyl-sn-glycerol-3-phosphate acyltransferase converts LPA into phosphatidic acid (PA or 1,2-diacyl-sn-glycerol 3-phosphate) by esterifying an acyl-group to the sn-2 position of the glycerol backbone. PA is then transferred to the inner mitochondrial membrane to continue cardiolipin synthesis. Fourth, magnesium-dependent phosphatidate cytidylyltransferase catalyzes the conversion of PA into CDP-diacylglycerol. Fifth, CDP-diacylglycerol--glycerol-3-phosphate 3-phosphatidyltransferase synthesizes phosphatidylglycerophosphate (PGP). Sixth, phosphatidylglycerophosphatase and protein-tyrosine phosphatase dephosphorylates PGP to form phosphatidylglycerol (PG). Last, cardiolipin synthase catalyzes the synthesis of cardiolipin by transferring a phosphatidyl group from a second CDP-diacylglycerol to PG. It requires a divalent metal cation cofactor.

References
PMID 15057822, PMID 22673903, PMID 15489334, PMID 15632090